A KEGG organism pathway
Organism: Nostoc sp. PCC 7107 (Prokaryotes > Bacteria > Cyanobacteriota > Nostoc)
Genes are placed on KEGG's reference pathway by orthology. The organism may not use every step.

## Reaction sequence 1 (genes listed for only part of it)
1) GTP => 2,5-Diamino-6-(5-phospho-D-ribosylamino)pyrimidin-4(3H)-one. GTP + 4 H2O <=> Formate + 2,5-Diamino-6-(5-phospho-D-ribosylamino)pyrimidin-4(3H)-one + 2 Orthophosphate (R00425, EC 3.5.4.25). Catalysed by 3,4-dihydroxy 2-butanone 4-phosphate synthase / GTP cyclohydrolase II: Nos7107_0448.
2) 2,5-Diamino-6-(5-phospho-D-ribosylamino)pyrimidin-4(3H)-one => 5-Amino-6-(5'-phosphoribosylamino)uracil. 2,5-Diamino-6-(5-phospho-D-ribosylamino)pyrimidin-4(3H)-one + H2O <=> 5-Amino-6-(5'-phosphoribosylamino)uracil + Ammonia (R03459, EC 3.5.4.26). Catalysed by diaminohydroxyphosphoribosylaminopyrimidine deaminase / 5-amino-6-(5-phosphoribosylamino)uracil reductase: Nos7107_1562.
3) 5-Amino-6-(5'-phosphoribosylamino)uracil => 5-Amino-6-(5'-phospho-D-ribitylamino)uracil. 5-Amino-6-(5'-phospho-D-ribitylamino)uracil + NADP+ <=> 5-Amino-6-(5'-phosphoribosylamino)uracil + NADPH + H+ (R03458, EC 1.1.1.193). Catalysed by diaminohydroxyphosphoribosylaminopyrimidine deaminase / 5-amino-6-(5-phosphoribosylamino)uracil reductase: Nos7107_1562.
4) 5-Amino-6-(5'-phospho-D-ribitylamino)uracil => 5-Amino-6-(1-D-ribitylamino)uracil. Reaction R07280. No gene is listed for this step.
5) New starting compound: D-Ribulose 5-phosphate => L-3,4-Dihydroxybutan-2-one 4-phosphate. D-Ribulose 5-phosphate <=> L-3,4-Dihydroxybutan-2-one 4-phosphate + Formate (R07281, EC 4.1.99.12). Catalysed by 3,4-dihydroxy 2-butanone 4-phosphate synthase / GTP cyclohydrolase II: Nos7107_0448.
6) 5-Amino-6-(1-D-ribitylamino)uracil + L-3,4-Dihydroxybutan-2-one 4-phosphate => 6,7-Dimethyl-8-(D-ribityl)lumazine. 5-Amino-6-(1-D-ribitylamino)uracil + L-3,4-Dihydroxybutan-2-one 4-phosphate <=> 6,7-Dimethyl-8-(D-ribityl)lumazine + 2 H2O + Orthophosphate (R04457, EC 2.5.1.78). Catalysed by 6,7-dimethyl-8-ribityllumazine synthase: Nos7107_0612.
7) 6,7-Dimethyl-8-(D-ribityl)lumazine => Riboflavin. 2 6,7-Dimethyl-8-(D-ribityl)lumazine <=> Riboflavin + 5-Amino-6-(1-D-ribitylamino)uracil (R00066, EC 2.5.1.9). Catalysed by riboflavin synthase: Nos7107_4985.
8) Riboflavin => FMN. ATP + Riboflavin <=> ADP + FMN (R00549, EC 2.7.1.26). Catalysed by riboflavin kinase / FMN adenylyltransferase: Nos7107_3881.
9) FMN => FAD. ATP + FMN <=> Diphosphate + FAD (R00161, EC 2.7.7.2). Catalysed by riboflavin kinase / FMN adenylyltransferase: Nos7107_3881.

## Further reactions
Dimethylallyl phosphate + Reduced FMN => Prenylated FMNH2. Dimethylallyl phosphate + Reduced FMN <=> Prenylated FMNH2 + Orthophosphate (R11225, EC 2.5.1.129). Catalysed by flavin prenyltransferase: Nos7107_1652.
Dimethylallyl diphosphate => Dimethylallyl phosphate. Dimethylallyl diphosphate + H2O <=> Dimethylallyl phosphate + Orthophosphate (R12896, EC 3.6.1.-). Catalysed by ADP-ribose diphosphatase: Nos7107_2619, Nos7107_4488.

This pathway is Riboflavin metabolism - Nostoc sp. PCC 7107.
KEGG pathway nos00740
Class: Metabolism > Metabolism of cofactors and vitamins
